A KEGG organism pathway
Organism: Streptomyces sp. PBH53 (Prokaryotes > Bacteria > Actinomycetota > Streptomyces) (part 7 of 9)
Genes are placed on KEGG's reference pathway by orthology. The organism may not use every step.

## Further reactions
- L-Phenylalanine <=> L-Tyrosine. Tetrahydrobiopterin + L-Phenylalanine + Oxygen <=> Dihydrobiopterin + L-Tyrosine + H2O (R01795, EC 1.14.16.1). Catalysed by phenylalanine-4-hydroxylase: QR97_11920.
- L-Tyrosine + 3,4-Dihydroxy-L-phenylalanine <=> Dopaquinone. 3,4-Dihydroxy-L-phenylalanine + L-Tyrosine + Oxygen <=> Dopaquinone + 3,4-Dihydroxy-L-phenylalanine + H2O (R02078, EC 1.14.18.1). Catalysed by tyrosinase: QR97_13135, QR97_38280.
- L-Tyrosyl-[pcp] <=> beta-Hydroxy-L-tyrosyl-[pcp]. L-Tyrosyl-[pcp] + Oxygen <=> beta-Hydroxy-L-tyrosyl-[pcp] + H2O (R06752). Catalysed by novobiocin biosynthesis protein NovI: QR97_26085, QR97_26120.
- Novobiocic acid <=> Demethyldecarbamoylnovobiocin. Novobiocic acid + dTDP-5-dimethyl-L-lyxose <=> Demethyldecarbamoylnovobiocin + dTDP (R06770, EC 2.4.1.302). Catalysed by L-demethylnoviosyl transferase: QR97_38705.
- 4-Hydroxyphenylacetaldehyde <=> 4-Hydroxyphenylacetate. 4-Hydroxyphenylacetaldehyde + NAD+ + H2O <=> 4-Hydroxyphenylacetate + NADH + H+ (R02695, EC 1.2.1.5). Catalysed by aldehyde dehydrogenase (NAD(P)+): QR97_37045.
- 4-Hydroxyphenylacetaldehyde <=> 4-Hydroxyphenylacetate. 4-Hydroxyphenylacetaldehyde + NADP+ + H2O <=> 4-Hydroxyphenylacetate + NADPH + H+ (R02697, EC 1.2.1.5). Catalysed by aldehyde dehydrogenase (NAD(P)+): QR97_37045.
- Mandelonitrile <=> Prunasin. Prunasin + H2O <=> Mandelonitrile + D-Glucose (R02558, EC 3.2.1.21). Catalysed by beta-glucosidase: QR97_05165, QR97_26730, QR97_36855; beta-glucosidase: QR97_07040, QR97_07975, QR97_13810, QR97_37665.
- Prunasin <=> Amygdalin. Prunasin + D-Glucose <=> Amygdalin + H2O (R02985, EC 3.2.1.21). Catalysed by beta-glucosidase: QR97_05165, QR97_26730, QR97_36855; beta-glucosidase: QR97_07040, QR97_07975, QR97_13810, QR97_37665.
- Quercetin <=> Isoquercitrin. Isoquercitrin + H2O <=> Quercetin + beta-D-Glucose (R13065, EC 3.2.1.21). Catalysed by beta-glucosidase: QR97_05165, QR97_26730, QR97_36855; beta-glucosidase: QR97_07040, QR97_07975, QR97_13810, QR97_37665.
- Ferulate <=> Feruloyl-CoA. Ferulate + CoA + ATP <=> Feruloyl-CoA + Products of ATP breakdown (R05744, EC 6.2.1.34). Catalysed by trans-feruloyl-CoA synthase: QR97_13605.
- 4-Coumaryl alcohol <=> p-Hydroxyphenyl lignin (R04007, EC 1.11.1.21). Catalysed by catalase-peroxidase: QR97_18775.
- Coniferyl alcohol <=> Guaiacyl lignin (R02596, EC 1.11.1.21). Catalysed by catalase-peroxidase: QR97_18775.
- Sinapyl alcohol <=> Syringyl lignin (R03919, EC 1.11.1.21). Catalysed by catalase-peroxidase: QR97_18775.
- Itaconate <=> Itaconyl-CoA. ATP + Itaconate + CoA <=> ADP + Orthophosphate + Itaconyl-CoA (R02404, EC 6.2.1.5). Catalysed by succinyl-CoA synthetase alpha subunit: QR97_24895; succinyl-CoA synthetase beta subunit: QR97_24900.
- Itaconate <=> Itaconyl-CoA. Succinyl-CoA + Itaconate <=> Succinate + Itaconyl-CoA (R02407, EC 2.8.3.-). Catalysed by itaconate CoA-transferase: QR97_10380, QR97_26115.
- 2-Deoxy-5-keto-D-gluconic acid 6-phosphate <=> 2-Deoxy-5-keto-D-gluconic acid. 2-Deoxy-5-keto-D-gluconic acid + ATP <=> 2-Deoxy-5-keto-D-gluconic acid 6-phosphate + ADP (R05661, EC 2.7.1.92). Catalysed by 5-dehydro-2-deoxygluconokinase: QR97_06700.
- D-Fructose 6-phosphate <=> D-Fructose 1,6-bisphosphate. Diphosphate + D-Fructose 6-phosphate <=> Orthophosphate + D-Fructose 1,6-bisphosphate (R00764, EC 2.7.1.90). Catalysed by ATP-dependent phosphofructokinase / diphosphate-dependent phosphofructokinase: QR97_08555, QR97_20240, QR97_29085.
- D-Ribulose 5-phosphate <=> D-Ribitol 5-phosphate. D-Ribitol 5-phosphate + NADP+ <=> D-Ribulose 5-phosphate + NADPH + H+ (R01525, EC 1.1.1.405). Catalysed by ribitol-5-phosphate 2-dehydrogenase (NADP+) / D-ribitol-5-phosphate cytidylyltransferase: QR97_12660.
- D-Ribulose 5-phosphate <=> D-Ribulose. ATP + D-Ribulose <=> ADP + D-Ribulose 5-phosphate (R01526, EC 2.7.1.47). Catalysed by D-ribulokinase: QR97_38945.
- GTP <=> Guanosine 3'-diphosphate 5'-triphosphate. ATP + GTP <=> AMP + Guanosine 3'-diphosphate 5'-triphosphate (R00429, EC 2.7.6.5). Catalysed by GTP diphosphokinase / guanosine-3',5'-bis(diphosphate) 3'-diphosphatase: QR97_01005, QR97_33140.
- Guanosine 3'-diphosphate 5'-triphosphate <=> Guanosine 3',5'-bis(diphosphate). Guanosine 3'-diphosphate 5'-triphosphate + H2O <=> Guanosine 3',5'-bis(diphosphate) + Orthophosphate (R03409, EC 3.6.1.11, 3.6.1.40). Catalysed by exopolyphosphatase / guanosine-5'-triphosphate,3'-diphosphate pyrophosphatase: QR97_19165, QR97_26745, QR97_38140.
- Guanosine 3',5'-bis(diphosphate) <=> GDP. Guanosine 3',5'-bis(diphosphate) + H2O <=> GDP + Diphosphate (R00336, EC 3.1.7.2). Catalysed by GTP diphosphokinase / guanosine-3',5'-bis(diphosphate) 3'-diphosphatase: QR97_01005, QR97_33140; guanosine-3',5'-bis(diphosphate) 3'-pyrophosphohydrolase: QR97_19020.
- GDP <=> GTP. GTP + Pyruvate <=> GDP + Phosphoenolpyruvate (R00430, EC 2.7.1.40). Catalysed by pyruvate kinase: QR97_08540, QR97_27360.
- GTP <=> 3',5'-Cyclic GMP. GTP <=> 3',5'-Cyclic GMP + Diphosphate (R00434, EC 4.6.1.1). Catalysed by adenylate cyclase: QR97_03390, QR97_16850.
- Guanine <=> GMP. GMP + Diphosphate <=> Guanine + 5-Phospho-alpha-D-ribose 1-diphosphate (R01229, EC 2.4.2.8). Catalysed by hypoxanthine phosphoribosyltransferase: QR97_07255.
- Xanthine <=> Xanthosine 5'-phosphate. Xanthosine 5'-phosphate + Diphosphate <=> Xanthine + 5-Phospho-alpha-D-ribose 1-diphosphate (R02142, EC 2.4.2.8). Catalysed by hypoxanthine phosphoribosyltransferase: QR97_07255.
- Xanthosine 5'-phosphate <=> Xanthosine. Xanthosine 5'-phosphate + H2O <=> Xanthosine + Orthophosphate (R02719, EC 3.1.3.5). Catalysed by 5'-nucleotidase: QR97_18220; 5'-nucleotidase: QR97_07220.
- Xanthosine <=> Xanthine. Xanthosine + Orthophosphate <=> Xanthine + alpha-D-Ribose 1-phosphate (R02297, EC 2.4.2.1). Catalysed by purine-nucleoside phosphorylase: QR97_05525.
- dGTP <=> dGMP. dGTP + H2O <=> dGMP + Diphosphate (R01855, EC 3.6.1.-). Catalysed by XTP/dITP diphosphohydrolase: QR97_01320.
- dGTP <=> Deoxyguanosine. dGTP + H2O <=> Deoxyguanosine + Triphosphate (R01856, EC 3.1.5.1). Catalysed by dGTPase: QR97_07680.
- Deoxyguanosine <=> dGMP. dGMP + H2O <=> Deoxyguanosine + Orthophosphate (R01968, EC 3.1.3.5). Catalysed by 5'-nucleotidase: QR97_18220; 5'-nucleotidase: QR97_07220.
- Deoxyguanosine <=> Guanine. Deoxyguanosine + Orthophosphate <=> Guanine + 2-Deoxy-D-ribose 1-phosphate (R01969, EC 2.4.2.1). Catalysed by purine-nucleoside phosphorylase: QR97_05525.
- Tetrahydrofolate <=> 10-Formyltetrahydrofolate. 10-Formyltetrahydrofolate + H2O <=> Formate + Tetrahydrofolate (R00944, EC 3.5.1.10). Catalysed by formyltetrahydrofolate deformylase: purU (QR97_15205).
- Folinic acid <=> 5,10-Methenyltetrahydrofolate. ATP + Folinic acid + H+ <=> ADP + Orthophosphate + 5,10-Methenyltetrahydrofolate (R02301, EC 6.3.3.2). Catalysed by 5-formyltetrahydrofolate cyclo-ligase: QR97_24370.
- Tetrahydrofolate <=> 10-Formyltetrahydrofolate. L-Methionyl-tRNA + 10-Formyltetrahydrofolate <=> Tetrahydrofolate + N-Formylmethionyl-tRNA (R03940, EC 2.1.2.9). Catalysed by methionyl-tRNA formyltransferase: QR97_29830.
- Tetrahydrofolate <=> 5,10-Methenyltetrahydrofolate. 5'-Phosphoribosylglycinamide + 5,10-Methenyltetrahydrofolate + H2O <=> 5'-Phosphoribosyl-N-formylglycinamide + Tetrahydrofolate (R04326, EC 2.1.2.2). Catalysed by phosphoribosylglycinamide formyltransferase 1: QR97_24875.
- Thiosulfate <=> Sulfite. Thiosulfate + Cyanide ion <=> Sulfite + Thiocyanate (R01931, EC 2.8.1.1). Catalysed by thiosulfate/3-mercaptopyruvate sulfurtransferase: QR97_18340, QR97_23695.
- Adenylyl sulfate <=> P1,P4-Bis(5'-adenosyl)tetraphosphate. Adenylyl sulfate + ATP <=> Sulfate + P1,P4-Bis(5'-adenosyl)tetraphosphate (R01618, EC 2.7.7.53). Catalysed by ATP adenylyltransferase: QR97_33040.
- AMP <=> Adenosine. ATP + Adenosine <=> ADP + AMP (R00185, EC 2.7.1.20). Catalysed by adenosine kinase: QR97_02655.
- Adenosine <=> Adenine. Adenosine + Orthophosphate <=> Adenine + alpha-D-Ribose 1-phosphate (R01561, EC 2.4.2.1). Catalysed by purine-nucleoside phosphorylase: QR97_05525; purine-nucleoside/S-methyl-5'-thioadenosine phosphorylase / adenosine deaminase: QR97_26275.
- AMP <=> Adenine. AMP + Diphosphate <=> Adenine + 5-Phospho-alpha-D-ribose 1-diphosphate (R00190, EC 2.4.2.7). Catalysed by adenine phosphoribosyltransferase: QR97_33135.
- P1,P4-Bis(5'-adenosyl)tetraphosphate <=> ADP. ADP + ATP <=> Orthophosphate + P1,P4-Bis(5'-adenosyl)tetraphosphate (R00126, EC 2.7.7.53). Catalysed by ATP adenylyltransferase: QR97_33040.
- ATP <=> 3',5'-Cyclic AMP. ATP <=> 3',5'-Cyclic AMP + Diphosphate (R00089, EC 4.6.1.1). Catalysed by adenylate cyclase: QR97_03390, QR97_16850.
- dATP <=> dADP. dATP + Pyruvate <=> dADP + Phosphoenolpyruvate (R01138, EC 2.7.1.40). Catalysed by pyruvate kinase: QR97_08540, QR97_27360.
- dADP <=> dAMP. ATP + dAMP <=> ADP + dADP (R01547, EC 2.7.4.3). Catalysed by adenylate kinase: QR97_05885.
- dAMP <=> Deoxyadenosine. dAMP + H2O <=> Deoxyadenosine + Orthophosphate (R02088, EC 3.1.3.5). Catalysed by 5'-nucleotidase: QR97_18220; 5'-nucleotidase: QR97_07220.
- Deoxyadenosine <=> Deoxyinosine. Deoxyadenosine + H2O <=> Deoxyinosine + Ammonia (R02556, EC 3.5.4.4). Catalysed by adenosine deaminase: QR97_06135, QR97_14550, QR97_36150, QR97_38190.
- Deoxyadenosine <=> Adenine. Deoxyadenosine + Orthophosphate <=> Adenine + 2-Deoxy-D-ribose 1-phosphate (R02557, EC 2.4.2.1). Catalysed by purine-nucleoside phosphorylase: QR97_05525.
- Methanesulfonic acid <=> Sulfite. Methanesulfonic acid + Reduced FMN + Oxygen <=> FMN + Sulfite + H2O + Formaldehyde (R10206, EC 1.14.14.34, 1.14.14.5). Catalysed by FMN reductase: QR97_00365, QR97_33760; alkanesulfonate monooxygenase: QR97_25625, QR97_38150.
- L-Methionine <=> Methanethiol. L-Methionine + H2O <=> Methanethiol + Ammonia + 2-Oxobutanoate (R00654, EC 4.4.1.11). Catalysed by methionine-gamma-lyase: QR97_19955.
- Cob(I)yrinate a,c diamide <=> Adenosyl cobyrinate a,c diamide. Cob(I)yrinate a,c diamide + ATP <=> Adenosyl cobyrinate a,c diamide + Triphosphate (R05220, EC 2.5.1.17). Catalysed by cob(I)alamin adenosyltransferase: QR97_08340; cob(I)alamin adenosyltransferase: QR97_33400.
- 1-(5'-Phosphoribosyl)-5-amino-4-imidazolecarboxamide <=> 5-Amino-4-imidazolecarboxyamide. 1-(5'-Phosphoribosyl)-5-amino-4-imidazolecarboxamide + Diphosphate <=> 5-Amino-4-imidazolecarboxyamide + 5-Phospho-alpha-D-ribose 1-diphosphate (R04378, EC 2.4.2.7). Catalysed by adenine phosphoribosyltransferase: QR97_33135.
- Hypoxanthine <=> Adenine. Adenine + H2O <=> Hypoxanthine + Ammonia (R01244, EC 3.5.4.2). Catalysed by adenine deaminase: QR97_08060.
- Hypoxanthine <=> Deoxyinosine. Deoxyinosine + Orthophosphate <=> Hypoxanthine + 2-Deoxy-D-ribose 1-phosphate (R02748, EC 2.4.2.1). Catalysed by purine-nucleoside phosphorylase: QR97_05525.
- IMP <=> Hypoxanthine. IMP + Diphosphate <=> Hypoxanthine + 5-Phospho-alpha-D-ribose 1-diphosphate (R01132, EC 2.4.2.8). Catalysed by hypoxanthine phosphoribosyltransferase: QR97_07255.
- IMP <=> GMP. IMP + Ammonia + NADP+ <=> GMP + NADPH + H+ (R01134, EC 1.7.1.7). Catalysed by GMP reductase: QR97_29860.
- Dimethylallyl diphosphate <=> tRNA containing 6-isopentenyladenosine. Dimethylallyl diphosphate + tRNA adenine <=> Diphosphate + tRNA containing 6-isopentenyladenosine (R01122, EC 2.5.1.75). Catalysed by tRNA dimethylallyltransferase: QR97_00990.
- 3-Methyl-2-oxobutanoic acid <=> L-Valine. L-Valine + Pyruvate <=> 3-Methyl-2-oxobutanoic acid + L-Alanine (R01215, EC 2.6.1.66). Catalysed by alanine-synthesizing transaminase: QR97_17065, QR97_32160.
- 3-Methyl-2-oxobutanoic acid <=> L-Valine. L-Valine + H2O + NAD+ <=> 3-Methyl-2-oxobutanoic acid + Ammonia + NADH + H+ (R01434, EC 1.4.1.23, 1.4.1.9). Catalysed by leucine dehydrogenase: QR97_36800; valine dehydrogenase (NAD+): QR97_17800.
- 3-Methyl-2-oxobutanoic acid <=> [Dihydrolipoyllysine-residue (2-methylpropanoyl)transferase] S-(2-methylpropanoyl)dihydrolipoyllysine. 3-Methyl-2-oxobutanoic acid + Enzyme N6-(lipoyl)lysine <=> [Dihydrolipoyllysine-residue (2-methylpropanoyl)transferase] S-(2-methylpropanoyl)dihydrolipoyllysine + CO2 (R01701, EC 1.2.4.4). Catalysed by 2-oxoisovalerate dehydrogenase E1 component subunit alpha: QR97_10780, QR97_10840; 2-oxoisovalerate dehydrogenase E1 component subunit beta: QR97_10785, QR97_10845.
- 2-Oxobutanoate <=> 2-(alpha-Hydroxypropyl)thiamine diphosphate. 2-Oxobutanoate + Thiamin diphosphate <=> 2-(alpha-Hydroxypropyl)thiamine diphosphate + CO2 (R10996, EC 1.2.4.4). Catalysed by 2-oxoisovalerate dehydrogenase E1 component subunit alpha: QR97_10780, QR97_10840; 2-oxoisovalerate dehydrogenase E1 component subunit beta: QR97_10785, QR97_10845.
- 2-(alpha-Hydroxypropyl)thiamine diphosphate <=> Enzyme N6-(S-propyldihydrolipoyl)lysine. 2-(alpha-Hydroxypropyl)thiamine diphosphate + Enzyme N6-(lipoyl)lysine <=> Enzyme N6-(S-propyldihydrolipoyl)lysine + Thiamin diphosphate (R10997, EC 1.2.4.4). Catalysed by 2-oxoisovalerate dehydrogenase E1 component subunit alpha: QR97_10780, QR97_10840; 2-oxoisovalerate dehydrogenase E1 component subunit beta: QR97_10785, QR97_10845.
- (S)-3-Methyl-2-oxopentanoic acid <=> L-Isoleucine. L-Isoleucine + NAD+ + H2O <=> (S)-3-Methyl-2-oxopentanoic acid + Ammonia + NADH + H+ (R02196, EC 1.4.1.9). Catalysed by leucine dehydrogenase: QR97_36800.
- (S)-3-Methyl-2-oxopentanoic acid <=> [Dihydrolipoyllysine-residue (2-methylpropanoyl)transferase] S-(2-methylbutanoyl)dihydrolipoyllysine. (S)-3-Methyl-2-oxopentanoic acid + Enzyme N6-(lipoyl)lysine <=> [Dihydrolipoyllysine-residue (2-methylpropanoyl)transferase] S-(2-methylbutanoyl)dihydrolipoyllysine + CO2 (R04225, EC 1.2.4.4). Catalysed by 2-oxoisovalerate dehydrogenase E1 component subunit alpha: QR97_10780, QR97_10840; 2-oxoisovalerate dehydrogenase E1 component subunit beta: QR97_10785, QR97_10845.
- (S)-2-Methylbutanoyl-CoA <=> [Dihydrolipoyllysine-residue (2-methylpropanoyl)transferase] S-(2-methylbutanoyl)dihydrolipoyllysine. (S)-2-Methylbutanoyl-CoA + Enzyme N6-(dihydrolipoyl)lysine <=> CoA + [Dihydrolipoyllysine-residue (2-methylpropanoyl)transferase] S-(2-methylbutanoyl)dihydrolipoyllysine (R03174, EC 2.3.1.168). Catalysed by 2-oxoisovalerate dehydrogenase E2 component (dihydrolipoyl transacylase): QR97_10790, QR97_10850.
- alpha-D-Glucose <=> D-Fructose (R00878, EC 5.3.1.5). Catalysed by xylose isomerase: QR97_20600.
- D-Fructose <=> D-Fructose 6-phosphate. ATP + D-Fructose <=> ADP + D-Fructose 6-phosphate (R00760, EC 2.7.1.4). Catalysed by fructokinase: QR97_26985.
- D-Fructose 1-phosphate <=> Glycerone phosphate. D-Fructose 1-phosphate <=> Glycerone phosphate + D-Glyceraldehyde (R02568, EC 4.1.2.13). Catalysed by fructose-bisphosphate aldolase, class II: QR97_11700, QR97_32470.
- D-Fructose 1-phosphate <=> D-Fructose 1,6-bisphosphate. ATP + D-Fructose 1-phosphate <=> ADP + D-Fructose 1,6-bisphosphate (R13203, EC 2.7.1.56). Catalysed by 1-phosphofructokinase: QR97_21240.
- D-Mannose <=> D-Mannose 6-phosphate. Protein N(pi)-phospho-L-histidine + D-Mannose <=> Protein histidine + D-Mannose 6-phosphate (R02630, EC 2.7.1.191). Catalysed by mannose PTS system EIIBCA component: QR97_00560.
- D-Fructose <=> D-Fructose 1-phosphate. Protein N(pi)-phospho-L-histidine + D-Fructose <=> Protein histidine + D-Fructose 1-phosphate (R03232, EC 2.7.1.202). Catalysed by fructose PTS system EIIBC or EIIC component: QR97_24445.
- alpha-D-Glucose <=> beta-D-Glucose (R01602, EC 5.1.3.3). Catalysed by aldose 1-epimerase: QR97_05085, QR97_05170, QR97_11690.
- beta-D-Glucose <=> beta-D-Glucose 6-phosphate. ATP + beta-D-Glucose <=> ADP + beta-D-Glucose 6-phosphate (R01600, EC 2.7.1.2). Catalysed by glucokinase: QR97_15665, QR97_29120, QR97_32320, QR97_32585.
- beta-D-Glucose <=> beta-D-Glucose 6-phosphate. Polyphosphate + beta-D-Glucose <=> Polyphosphate + beta-D-Glucose 6-phosphate (R02187, EC 2.7.1.63). Catalysed by polyphosphate glucokinase: QR97_04825.
- alpha-D-Glucose 6-phosphate <=> alpha-D-Glucose. Protein N(pi)-phospho-L-histidine + D-Glucose <=> Protein histidine + alpha-D-Glucose 6-phosphate (R02738, EC 2.7.1.199). Catalysed by sugar PTS system EIIA component: QR97_30250.
- CTP <=> CMP. CTP + H2O <=> CMP + Diphosphate (R00515, EC 3.6.1.-). Catalysed by nucleoside triphosphate pyrophosphatase: QR97_05560.
- CMP <=> Cytidine. CMP + H2O <=> Cytidine + Orthophosphate (R00511, EC 3.1.3.5). Catalysed by 5'-nucleotidase: QR97_18220; 5'-nucleotidase: QR97_07220.
- Cytidine <=> Uridine. Cytidine + H2O <=> Uridine + Ammonia (R01878, EC 3.5.4.5). Catalysed by cytidine deaminase: QR97_14495.
- Uracil <=> Cytosine. Cytosine + H2O <=> Uracil + Ammonia (R00974, EC 3.5.4.1). Catalysed by cytosine/creatinine deaminase: QR97_06185.
- Uracil <=> Pseudouridine 5'-phosphate. Uracil + D-Ribose 5-phosphate <=> Pseudouridine 5'-phosphate + H2O (R01055, EC 4.2.1.70). Catalysed by pseudouridylate synthase: QR97_27075.
- CDP <=> CMP. ATP + CMP <=> ADP + CDP (R00512, EC 2.7.4.25). Catalysed by CMP/dCMP kinase: QR97_10600.
- dCTP <=> dUTP. dCTP + H2O <=> dUTP + Ammonia (R02325, EC 3.5.4.13). Catalysed by dCTP deaminase: QR97_11570.
- dUDP <=> dUMP. ATP + dUMP <=> ADP + dUDP (R02098, EC 2.7.4.9). Catalysed by dTMP kinase: QR97_12925.
- L-Lysine <=> (3S)-3,6-Diaminohexanoate (R00461, EC 5.4.3.2). Catalysed by lysine 2,3-aminomutase: QR97_36935.
- D-Proline <=> 1-Pyrroline-2-carboxylate. D-Proline + Oxygen <=> 1-Pyrroline-2-carboxylate + Hydrogen peroxide (R02894, EC 1.4.3.3). Catalysed by D-amino-acid oxidase: QR97_18110, QR97_18975.
- Cadaverine <=> 5-Aminopentanal. Cadaverine + H2O + Oxygen <=> 5-Aminopentanal + Ammonia + Hydrogen peroxide (R06740, EC 1.4.3.21). Catalysed by primary-amine oxidase: QR97_22815.
- L-Serine <=> Dehydroalanine. L-Serine <=> Dehydroalanine + H2O (R00590, EC 4.3.1.17). Catalysed by L-serine dehydratase: QR97_08860.
- L-Serine <=> L-Cysteine. L-Serine + Hydrogen sulfide <=> L-Cysteine + H2O (R00891, EC 4.2.1.22). Catalysed by cystathionine beta-synthase: QR97_00910, QR97_19090.
- L-Serine <=> 5,10-Methylenetetrahydromethanopterin. L-Serine + 5,6,7,8-Tetrahydromethanopterin <=> 5,10-Methylenetetrahydromethanopterin + Glycine + H2O (R09099, EC 2.1.2.1). Catalysed by glycine hydroxymethyltransferase: QR97_08255, QR97_08865, QR97_14255.
- D-Glycerate <=> 2-Hydroxy-3-oxopropanoate. D-Glycerate + NAD+ <=> 2-Hydroxy-3-oxopropanoate + NADH + H+ (R01745, EC 1.1.1.60). Catalysed by 2-hydroxy-3-oxopropionate reductase: QR97_03385, QR97_32075.
- D-Glycerate <=> 2-Hydroxy-3-oxopropanoate. D-Glycerate + NADP+ <=> 2-Hydroxy-3-oxopropanoate + NADPH + H+ (R01747, EC 1.1.1.60). Catalysed by 2-hydroxy-3-oxopropionate reductase: QR97_03385, QR97_32075.
- Chitin <=> N-Acetyl-D-glucosamine. Chitin + H2O <=> N-Acetyl-D-glucosamine + Chitin (R01206, EC 3.2.1.14). Catalysed by chitinase: QR97_08315, QR97_29985.
- Chitosan <=> D-Glucosaminide. Chitosan + H2O <=> D-Glucosaminide + Chitosan (R02833, EC 3.2.1.132). Catalysed by chitosanase: QR97_36180.
- Chitin <=> Chitobiose. Chitin + H2O <=> Chitobiose + Chitin (R02334, EC 3.2.1.14). Catalysed by chitinase: QR97_08315, QR97_29985.
- Chitobiose <=> N-Acetyl-D-glucosamine. Chitobiose + H2O <=> 2 N-Acetyl-D-glucosamine (R00022, EC 3.2.1.52). Catalysed by beta-N-acetylhexosaminidase: QR97_06815, QR97_20995; hexosaminidase: QR97_06965, QR97_14350, QR97_17455.
- Uroporphyrinogen I <=> Coproporphyrinogen I. Uroporphyrinogen I <=> Coproporphyrinogen I + 4 CO2 (R04972, EC 4.1.1.37). Catalysed by uroporphyrinogen decarboxylase: QR97_22445.
- Heme <=> Heme O. Heme + H2O + trans,trans-Farnesyl diphosphate <=> Heme O + Diphosphate (R07411, EC 2.5.1.141). Catalysed by heme o synthase: QR97_26835.
- Heme O <=> Heme A. Heme O + H2O + 2 Acceptor <=> Heme A + 2 Reduced acceptor (R07412, EC 1.17.99.9). Catalysed by heme a synthase: QR97_26815.
- Heme <=> Biliverdin. Heme + 6 Reduced ferredoxin + 3 Oxygen + 6 H+ <=> Biliverdin + Fe2+ + CO + 6 Oxidized ferredoxin + 3 H2O (R11579, EC 1.14.15.20). Catalysed by heme oxygenase (biliverdin-producing, ferredoxin): QR97_03255.
- Hydroxyproline <=> L-1-Pyrroline-3-hydroxy-5-carboxylate. Hydroxyproline + NAD+ <=> L-1-Pyrroline-3-hydroxy-5-carboxylate + NADH + H+ (R03291, EC 1.5.1.2). Catalysed by pyrroline-5-carboxylate reductase: QR97_26795, QR97_32450.
- Hydroxyproline <=> L-1-Pyrroline-3-hydroxy-5-carboxylate. Hydroxyproline + NADP+ <=> L-1-Pyrroline-3-hydroxy-5-carboxylate + NADPH + H+ (R03293, EC 1.5.1.2). Catalysed by pyrroline-5-carboxylate reductase: QR97_26795, QR97_32450.
- L-Proline <=> D-Proline (R01255, EC 5.1.1.4). Catalysed by proline racemase: QR97_34650.
- alpha-D-Ribose 1-phosphate <=> D-Ribose 5-phosphate (R01057, EC 5.4.2.2). Catalysed by phosphoglucomutase: QR97_36175.
- UMP <=> UTP. UTP + H2O <=> UMP + Diphosphate (R00662, EC 3.6.1.-). Catalysed by nucleoside triphosphate pyrophosphatase: QR97_05560.
- UMP <=> Uridine. UMP + H2O <=> Uridine + Orthophosphate (R00963, EC 3.1.3.5). Catalysed by 5'-nucleotidase: QR97_18220; 5'-nucleotidase: QR97_07220.
- UMP <=> Uracil. UMP + Diphosphate <=> Uracil + 5-Phospho-alpha-D-ribose 1-diphosphate (R00966, EC 2.4.2.9). Catalysed by uracil phosphoribosyltransferase: QR97_03545; pyrimidine operon attenuation protein / uracil phosphoribosyltransferase: QR97_33255.
- Thiamin diphosphate <=> Thiamin monophosphate. Thiamin diphosphate + H2O <=> Thiamin monophosphate + Orthophosphate (R00615, EC 3.6.1.-). Catalysed by ribosome biogenesis GTPase / thiamine phosphate phosphatase: QR97_11890, QR97_16180.
- Thiamin diphosphate <=> Thiamin triphosphate. Thiamin diphosphate + ADP <=> Thiamin triphosphate + AMP (R11319, EC 2.7.4.3). Catalysed by adenylate kinase: QR97_05885.
- Inositol 1-phosphate <=> myo-Inositol. Inositol 1-phosphate + H2O <=> myo-Inositol + Orthophosphate (R01185, EC 3.1.3.25). Catalysed by myo-inositol-1(or 4)-monophosphatase: QR97_23665.
- myo-Inositol <=> 2,4,6/3,5-Pentahydroxycyclohexanone. myo-Inositol + NAD+ <=> 2,4,6/3,5-Pentahydroxycyclohexanone + NADH + H+ (R01183, EC 1.1.1.18). Catalysed by myo-inositol 2-dehydrogenase / D-chiro-inositol 1-dehydrogenase: QR97_28330, QR97_32295, QR97_34980.
- 2,4,6/3,5-Pentahydroxycyclohexanone <=> 3D-3,5/4-Trihydroxycyclohexane-1,2-dione. 2,4,6/3,5-Pentahydroxycyclohexanone <=> 3D-3,5/4-Trihydroxycyclohexane-1,2-dione + H2O (R02782, EC 4.2.1.44). Catalysed by inosose dehydratase: QR97_34970.
- 3D-3,5/4-Trihydroxycyclohexane-1,2-dione <=> 5-Deoxy-D-glucuronate. 3D-3,5/4-Trihydroxycyclohexane-1,2-dione + H2O <=> 5-Deoxy-D-glucuronate (R08603, EC 3.7.1.22). Catalysed by 3D-(3,5/4)-trihydroxycyclohexane-1,2-dione acylhydrolase (decyclizing): QR97_06685.
- 5-Deoxy-D-glucuronate <=> 2-Deoxy-5-keto-D-gluconic acid (R08503, EC 5.3.1.30). Catalysed by 5-deoxy-glucuronate isomerase: QR97_06690.
- 1-Phosphatidyl-D-myo-inositol <=> Phosphatidyl-myo-inositol monomannoside. GDP-D-mannose + 1-Phosphatidyl-D-myo-inositol <=> GDP + Phosphatidyl-myo-inositol monomannoside (R12038, EC 2.4.1.345). Catalysed by phosphatidyl-myo-inositol alpha-mannosyltransferase: QR97_33065.
- Phosphatidyl-myo-inositol monomannoside <=> Triacylated phosphatidyl-myo-inositol monomannoside. Acyl-CoA + Phosphatidyl-myo-inositol monomannoside <=> CoA + Triacylated phosphatidyl-myo-inositol monomannoside (R12039, EC 2.3.1.265). Catalysed by phosphatidylinositol dimannoside acyltransferase: QR97_33060.
- Triacylated phosphatidyl-myo-inositol monomannoside <=> Triacylated phosphatidyl-myo-inositol dimannoside. GDP-D-mannose + Triacylated phosphatidyl-myo-inositol monomannoside <=> GDP + Triacylated phosphatidyl-myo-inositol dimannoside (R12041, EC 2.4.1.346). Catalysed by phosphatidyl-myo-inositol dimannoside synthase: QR97_23475, QR97_29150.
- Phosphatidyl-myo-inositol monomannoside <=> Phosphatidyl-myo-inositol dimannoside. GDP-D-mannose + Phosphatidyl-myo-inositol monomannoside <=> GDP + Phosphatidyl-myo-inositol dimannoside (R12040, EC 2.4.1.346). Catalysed by phosphatidyl-myo-inositol dimannoside synthase: QR97_23475, QR97_29150.
- Phosphatidyl-myo-inositol dimannoside <=> Triacylated phosphatidyl-myo-inositol dimannoside. Acyl-CoA + Phosphatidyl-myo-inositol dimannoside <=> CoA + Triacylated phosphatidyl-myo-inositol dimannoside (R12042, EC 2.3.1.265). Catalysed by phosphatidylinositol dimannoside acyltransferase: QR97_33060.
- Menaquinone <=> Menaquinol. Menaquinone + H+ + NADH <=> Menaquinol + NAD+ (R02964, EC 1.6.5.2). Catalysed by NAD(P)H dehydrogenase (quinone): QR97_09520; NAD(P)H dehydrogenase (quinone): QR97_06320.
- 4-Hydroxybenzoate <=> 4-Hydroxybenzaldehyde. 4-Hydroxybenzaldehyde + NAD+ + H2O <=> 4-Hydroxybenzoate + NADH + H+ (R01293, EC 1.2.1.28). Catalysed by benzaldehyde dehydrogenase (NAD): QR97_12075.
- 4-Hydroxybenzoate <=> 3,4-Dihydroxybenzoate. 4-Hydroxybenzoate + Oxygen + NADPH + H+ <=> 3,4-Dihydroxybenzoate + NADP+ + H2O (R01298, EC 1.14.13.2). Catalysed by p-hydroxybenzoate 3-monooxygenase: QR97_19125, QR97_19845.
- 2-Polyprenyl-6-methoxy-1,4-benzoquinone <=> 2-Polyprenyl-3-methyl-6-methoxy-1,4-benzoquinone. 2-Polyprenyl-6-methoxy-1,4-benzoquinone + S-Adenosyl-L-methionine <=> 2-Polyprenyl-3-methyl-6-methoxy-1,4-benzoquinone + S-Adenosyl-L-homocysteine (R08774). Catalysed by demethylmenaquinone methyltransferase / 2-methoxy-6-polyprenyl-1,4-benzoquinol methylase: QR97_06495.
- Links Ubiquinol and Ubiquinone. 2 Ubiquinol + Oxygen + 4 H+ <=> 2 Ubiquinone + 2 H2O + 4 H+ (R11325, EC 7.1.1.7). Catalysed by cytochrome bd ubiquinol oxidase subunit I: QR97_03985; cytochrome bd ubiquinol oxidase subunit II: QR97_03980.
- L-Homocysteine <=> L-Methionine. S-Methyl-L-methionine + L-Homocysteine <=> 2 L-Methionine (R11063, EC 2.1.1.10). Catalysed by homocysteine S-methyltransferase: QR97_23075.
- meso-2,6-Diaminoheptanedioate <=> UDP-N-acetylmuramoyl-L-alanyl-gamma-D-glutamyl-meso-2,6-diaminopimelate. ATP + UDP-N-acetylmuramoyl-L-alanyl-D-glutamate + meso-2,6-Diaminoheptanedioate <=> ADP + Orthophosphate + UDP-N-acetylmuramoyl-L-alanyl-gamma-D-glutamyl-meso-2,6-diaminopimelate (R02788, EC 6.3.2.13). Catalysed by UDP-N-acetylmuramoyl-L-alanyl-D-glutamate--2,6-diaminopimelate ligase: QR97_26235.
- UDP-N-acetylmuramoyl-L-alanyl-gamma-D-glutamyl-meso-2,6-diaminopimelate <=> UDP-N-acetylmuramoyl-L-alanyl-D-glutamyl-6-carboxy-L-lysyl-D-alanyl-D-alanine. ATP + UDP-N-acetylmuramoyl-L-alanyl-gamma-D-glutamyl-meso-2,6-diaminopimelate + D-Alanyl-D-alanine <=> ADP + Orthophosphate + UDP-N-acetylmuramoyl-L-alanyl-D-glutamyl-6-carboxy-L-lysyl-D-alanyl-D-alanine (R04617, EC 6.3.2.10). Catalysed by UDP-N-acetylmuramoyl-tripeptide--D-alanyl-D-alanine ligase: QR97_26240.
- UDP-N-acetylmuramoyl-L-alanyl-D-glutamyl-6-carboxy-L-lysyl-D-alanyl-D-alanine <=> Undecaprenyl-diphospho-N-acetylmuramoyl-L-alanyl-D-glutamyl-meso-2,6-diaminopimeloyl-D-alanyl-D-alanine. UDP-N-acetylmuramoyl-L-alanyl-D-glutamyl-6-carboxy-L-lysyl-D-alanyl-D-alanine + di-trans,poly-cis-Undecaprenyl phosphate <=> UMP + Undecaprenyl-diphospho-N-acetylmuramoyl-L-alanyl-D-glutamyl-meso-2,6-diaminopimeloyl-D-alanyl-D-alanine (R05630, EC 2.7.8.13). Catalysed by phospho-N-acetylmuramoyl-pentapeptide-transferase: QR97_26245.
- Undecaprenyl-diphospho-N-acetylmuramoyl-L-alanyl-D-glutamyl-meso-2,6-diaminopimeloyl-D-alanyl-D-alanine <=> Undecaprenyl-diphospho-N-acetylmuramoyl-(N-acetylglucosamine)-L-alanyl-D-glutamyl-meso-2,6-diaminopimeloyl-D-alanyl-D-alanine. Undecaprenyl-diphospho-N-acetylmuramoyl-L-alanyl-D-glutamyl-meso-2,6-diaminopimeloyl-D-alanyl-D-alanine + UDP-N-acetyl-alpha-D-glucosamine <=> Undecaprenyl-diphospho-N-acetylmuramoyl-(N-acetylglucosamine)-L-alanyl-D-glutamyl-meso-2,6-diaminopimeloyl-D-alanyl-D-alanine + UDP (R05032, EC 2.4.1.227). Catalysed by UDP-N-acetylglucosamine--N-acetylmuramyl-(pentapeptide) pyrophosphoryl-undecaprenol N-acetylglucosamine transferase: QR97_26260.
- Sucrose <=> D-Glucose + D-Fructose. Sucrose + H2O <=> D-Fructose + D-Glucose (R00801, EC 3.2.1.20, 3.2.1.26). Catalysed by alpha-glucosidase: QR97_03075, QR97_11100, QR97_13505, QR97_26880, QR97_30230; beta-fructofuranosidase: QR97_35100.
- UDP-glucose <=> alpha,alpha'-Trehalose 6-phosphate. UDP-glucose + alpha-D-Glucose 6-phosphate <=> UDP + alpha,alpha'-Trehalose 6-phosphate (R02737, EC 2.4.1.15). Catalysed by trehalose 6-phosphate synthase: QR97_15645.
- alpha,alpha'-Trehalose 6-phosphate <=> alpha,alpha-Trehalose. alpha,alpha'-Trehalose 6-phosphate + H2O <=> alpha,alpha-Trehalose + Orthophosphate (R02778, EC 3.1.3.12). Catalysed by trehalose 6-phosphate phosphatase: QR97_15650.
- Cellulose <=> Cellobiose. Cellulose + H2O <=> Cellulose + Cellobiose (R02886, EC 3.2.1.91). Catalysed by cellulose 1,4-beta-cellobiosidase: QR97_13990.
- Cellobiose <=> D-Glucose. Cellobiose + H2O <=> 2 D-Glucose (R00306, EC 3.2.1.21). Catalysed by beta-glucosidase: QR97_05165, QR97_26730, QR97_36855; beta-glucosidase: QR97_07040, QR97_07975, QR97_13810, QR97_37665.
- Cellulose <=> Cellodextrin. Cellulose + H2O <=> Cellulose + Cellodextrin (R11307, EC 3.2.1.4). Catalysed by endoglucanase: QR97_13405, QR97_14570, QR97_19600, QR97_19605, QR97_33925.
- Cellodextrin <=> Cellobiose. Cellodextrin + (n-2) H2O <=> (n-2) D-Glucose + Cellobiose (R02887, EC 3.2.1.21). Catalysed by beta-glucosidase: QR97_05165, QR97_26730, QR97_36855; beta-glucosidase: QR97_07040, QR97_07975, QR97_13810, QR97_37665.
- Cellodextrin <=> Cellobiose (R11308, EC 3.2.1.4, 3.2.1.91). Catalysed by endoglucanase: QR97_13405, QR97_14570, QR97_19600, QR97_19605, QR97_33925; cellulose 1,4-beta-cellobiosidase: QR97_13990.
- beta-D-Glucoside <=> D-Glucose. beta-D-Glucoside + H2O <=> D-Glucose + ROH (R03527, EC 3.2.1.21). Catalysed by beta-glucosidase: QR97_05165, QR97_26730, QR97_36855; beta-glucosidase: QR97_07040, QR97_07975, QR97_13810, QR97_37665.
- D-Glucuronolactone <=> D-Glucarate. D-Glucuronolactone + NAD+ + 2 H2O <=> D-Glucarate + NADH + H+ (R02957, EC 1.2.1.3). Catalysed by aldehyde dehydrogenase (NAD+): QR97_02460, QR97_05500, QR97_10305, QR97_13030, QR97_38165.
- D-Glucarate <=> 5-Dehydro-4-deoxy-D-glucarate. D-Glucarate <=> 5-Dehydro-4-deoxy-D-glucarate + H2O (R02752, EC 4.2.1.40). Catalysed by glucarate dehydratase: QR97_08045.
- 5-Dehydro-4-deoxy-D-glucarate <=> 2,5-Dioxopentanoate. 5-Dehydro-4-deoxy-D-glucarate <=> 2,5-Dioxopentanoate + H2O + CO2 (R02279, EC 4.2.1.41). Catalysed by 5-dehydro-4-deoxyglucarate dehydratase: QR97_27695.
- D-Glucarate <=> 2-Dehydro-3-deoxy-D-glucarate. D-Glucarate <=> 2-Dehydro-3-deoxy-D-glucarate + H2O (R08056, EC 4.2.1.40). Catalysed by glucarate dehydratase: QR97_08045.
- L-Xylulose <=> L-Xylulose 1-phosphate. ATP + L-Xylulose <=> ADP + L-Xylulose 1-phosphate (R01902, EC 2.7.1.5). Catalysed by rhamnulokinase: QR97_35270.
- O-Succinyl-L-homoserine <=> 2-Oxobutanoate. O-Succinyl-L-homoserine + H2O <=> 2-Oxobutanoate + Succinate + Ammonia (R00999, EC 2.5.1.48). Catalysed by cystathionine gamma-synthase: QR97_16950, QR97_20885.
- O-Succinyl-L-homoserine <=> L-Homocysteine. O-Succinyl-L-homoserine + Hydrogen sulfide <=> L-Homocysteine + Succinate (R01288, EC 2.5.1.48). Catalysed by cystathionine gamma-synthase: QR97_16950, QR97_20885.

Name of this pathway: Metabolic pathways - Streptomyces sp. PBH53
KEGG pathway stpb01100
